One subsystem of Generated by homology with MetaCyc database (JunGeng/Microbiota-D3), a genome-scale metabolic model of Streptococcus gallolyticus subsp. gallolyticus DSM 16831: 4 reactions and 4 genes.

1. hydroxyethylthiazole kinase, EC 2.7.1.50
   ATP + 5-(2-hydroxyethyl)-4-methylthiazole -> ADP + H+ + 4-methyl-5-(2-phosphooxyethyl)thiazole  (system)
   Genes: WP_077496928.1

2. TMP diphosphorylase;thiamine-phosphate diphosphorylase;thiamine monophosphate pyrophosphorylase;thiamine phosphate synthase, EC 2.5.1.3
   4-amino-2-methyl-5-(diphosphooxymethyl)pyrimidine + H+ + 4-methyl-5-(2-phosphooxyethyl)thiazole -> diphosphate + thiamine phosphate  (system)
   Genes: WP_039695258.1 or WP_077496180.1

3. HMP kinase;4-amino-2-methyl-5-hydroxymethylpyrimidine kinase;hydroxymethylpyrimidine (HMP) kinase, EC 2.7.1.49
   ATP + 4-amino-2-methyl-5-pyrimidinemethanol -> ADP + 4-amino-2-methyl-5-(phosphooxymethyl)pyrimidine + H+  (system)
   Genes: WP_077496180.1 or WP_077496930.1

4. 4-amino-2-methyl-5-phosphomethylpyrimidine kinase;HMP-P kinase;4-amino-2-methyl-5-hydroxymethylpyrimidine phosphate kinase;hydroxymethylpyrimidine phosphate (HMP-P) kinase, EC 2.7.4.7
   4-amino-2-methyl-5-(phosphooxymethyl)pyrimidine + ATP -> ADP + 4-amino-2-methyl-5-(diphosphooxymethyl)pyrimidine  (system)
   Genes: WP_077496180.1 or WP_077496930.1

Subsystem: thiamine salvage IV (yeast)